# Cardiolipin Biosynthesis CL(16:1(9Z)/20:4(5Z,8Z,11Z,14Z)/18:1(11Z)/20:4(5Z,8Z,11Z,14Z)) (SMP0093248, PW094269)

Organism: Rattus norvegicus
Category: Metabolic

## Summary
Cardiolipin (CL) is an important component of the inner mitochondrial membrane where it constitutes about 20% of the total lipid composition. It is essential for the optimal function of numerous enzymes that are involved in mitochondrial energy metabolism (Wikipedia). Cardiolipin biosynthesis occurs mainly in the mitochondria, but there also exists an alternative synthesis route for CDP-diacylglycerol that takes place in the endoplasmic reticulum. This second route may supplement this pathway. All membrane-localized enzymes are coloured dark green in the image. First, dihydroxyacetone phosphate (or glycerone phosphate) from glycolysis is used by the cytosolic enzyme glycerol-3-phosphate dehydrogenase [NAD(+)] to synthesize sn-glycerol 3-phosphate. Second, the mitochondrial outer membrane enzyme glycerol-3-phosphate acyltransferase esterifies an acyl-group to the sn-1 position of sn-glycerol 3-phosphate to form 1-acyl-sn-glycerol 3-phosphate (lysophosphatidic acid or LPA). Third, the enzyme 1-acyl-sn-glycerol-3-phosphate acyltransferase converts LPA into phosphatidic acid (PA or 1,2-diacyl-sn-glycerol 3-phosphate) by esterifying an acyl-group to the sn-2 position of the glycerol backbone. PA is then transferred to the inner mitochondrial membrane to continue cardiolipin synthesis. Fourth, magnesium-dependent phosphatidate cytidylyltransferase catalyzes the conversion of PA into CDP-diacylglycerol. Fifth, CDP-diacylglycerol--glycerol-3-phosphate 3-phosphatidyltransferase synthesizes phosphatidylglycerophosphate (PGP). Sixth, phosphatidylglycerophosphatase and protein-tyrosine phosphatase dephosphorylates PGP to form phosphatidylglycerol (PG). Last, cardiolipin synthase catalyzes the synthesis of cardiolipin by transferring a phosphatidyl group from a second CDP-diacylglycerol to PG. It requires a divalent metal cation cofactor.

## Reactions and transport
1. NADH + Dihydroxyacetone phosphate + Hydrogen Ion => NAD + Glycerol 3-phosphate; catalyst: Glycerol-3-phosphate dehydrogenase [NAD(+)], cytoplasmic (Gpd1l)
2. Palmitoleyl-CoA + Glycerol 3-phosphate => Coenzyme A + LPA(16:1(9Z)/0:0); catalyst: Glycerol-3-phosphate acyltransferase 2, mitochondrial (Gpat2)
3. LPA(16:1(9Z)/0:0) + Arachidonyl-CoA => Coenzyme A + PA(16:1(9Z)/20:4(5Z,8Z,11Z,14Z)); catalyst: 1-acylglycerol-3-phosphate O-acyltransferase 1
4. Transport: PA(16:1(9Z)/20:4(5Z,8Z,11Z,14Z)) [Mitochondrial Outer Membrane] => PA(16:1(9Z)/20:4(5Z,8Z,11Z,14Z)) [Mitochondrial Inner Membrane]
5. Cytidine triphosphate + PA(16:1(9Z)/20:4(5Z,8Z,11Z,14Z)) => Pyrophosphate + CDP-DG(16:1(9Z)/20:4(5Z,8Z,11Z,14Z)); catalyst: Phosphatidate cytidylyltransferase (Cds2); EC 2.7.7.41
6. CDP-DG(16:1(9Z)/20:4(5Z,8Z,11Z,14Z)) + Glycerol 3-phosphate => Cytidine monophosphate + PGP(16:1(9Z)/20:4(5Z,8Z,11Z,14Z)); catalyst: CDP-diacylglycerol--glycerol-3-phosphate 3-phosphatidyltransferase (Pgs1); EC 2.7.8.5
7. Water + PGP(16:1(9Z)/20:4(5Z,8Z,11Z,14Z)) => Phosphate + PG(16:1(9Z)/20:4(5Z,8Z,11Z,14Z)); catalyst: Phosphatidylglycerophosphatase and protein-tyrosine phosphatase 1 (Ptpmt1)
8. CDP-DG(18:1(11Z)/20:4(5Z,8Z,11Z,14Z)) + PG(16:1(9Z)/20:4(5Z,8Z,11Z,14Z)) => Cytidine monophosphate + CL(16:1(9Z)/20:4(5Z,8Z,11Z,14Z)/18:1(11Z)/20:4(5Z,8Z,11Z,14Z)); catalyst: Cardiolipin synthase (CMP-forming) (Crls1)

## Linked pathways
Glycolysis via Dihydroxyacetone phosphate

## Proteins
Phosphatidate cytidylyltransferase (Cds2, G3V8W2); Phosphatidylglycerophosphatase and protein-tyrosine phosphatase 1 (Ptpmt1, G3V7B6); CDP-diacylglycerol--glycerol-3-phosphate 3-phosphatidyltransferase (Pgs1, D4A5W8); Cardiolipin synthase (CMP-forming) (Crls1, Q5U2V5); Glycerol-3-phosphate dehydrogenase [NAD(+)] (Gpd1l, D3ZAP9); Glycerol-3-phosphate acyltransferase 2, mitochondrial (Gpat2, D3ZI76); 1-acylglycerol-3-phosphate O-acyltransferase 1

## Metabolites
Arachidonyl-CoA; CDP-DG(16:1(9Z)/20:4(5Z,8Z,11Z,14Z)); CDP-DG(18:1(11Z)/20:4(5Z,8Z,11Z,14Z)); CL(16:1(9Z)/20:4(5Z,8Z,11Z,14Z)/18:1(11Z)/20:4(5Z,8Z,11Z,14Z)); Coenzyme A; Cytidine monophosphate; Cytidine triphosphate; Dihydroxyacetone phosphate; Glycerol 3-phosphate; Hydrogen Ion; LPA(16:1(9Z)/0:0); NAD; NADH; PA(16:1(9Z)/20:4(5Z,8Z,11Z,14Z)); PG(16:1(9Z)/20:4(5Z,8Z,11Z,14Z)); PGP(16:1(9Z)/20:4(5Z,8Z,11Z,14Z)); Palmitoleyl-CoA; Phosphate; Pyrophosphate; Water